# Ribosome - Cellvibrio sp. KY-YJ-3
KEGG pathway cek03010
Organism: Cellvibrio sp. KY-YJ-3 (Prokaryotes > Bacteria > other Gammaproteobacteria > Cellvibrio)
Derived from the reference map by orthology, which does not show that the pathway is active here.
Class: Genetic Information Processing > Translation

[Genes]
* D0B88_12715: 30S ribosomal protein S1 [K02945]
* rpsB (D0B88_09785): 30S ribosomal protein S2 [K02967]
* D0B88_00895: 30S ribosomal protein S3 [K02982]
* D0B88_00805: 30S ribosomal protein S4 [K02986]
* D0B88_00840: 30S ribosomal protein S5 [K02988]
* D0B88_18160: 30S ribosomal protein S6 [K02990]
* D0B88_00945: 30S ribosomal protein S7 [K02992]
* D0B88_00855: 30S ribosomal protein S8 [K02994]
* D0B88_17575: 30S ribosomal protein S9 [K02996]
* D0B88_00930: 30S ribosomal protein S10 [K02946]
* D0B88_00810: 30S ribosomal protein S11 [K02948]
* D0B88_00950: 30S ribosomal protein S12 [K02950]
* D0B88_00815: 30S ribosomal protein S13 [K02952]
* D0B88_00860: 30S ribosomal protein S14 [K02954]
* D0B88_06590: 30S ribosomal protein S15 [K02956]
* D0B88_15720: 30S ribosomal protein S16 [K02959]
* D0B88_00880: 30S ribosomal protein S17 [K02961]
* rpsR (D0B88_18155): 30S ribosomal protein S18 [K02963]
* D0B88_00905: 30S ribosomal protein S19 [K02965]
* D0B88_07205: 30S ribosomal protein S20 [K02968]
* D0B88_19095: 30S ribosomal protein S21 [K02970]
* D0B88_00975: 50S ribosomal protein L1 [K02863]
* D0B88_00910: 50S ribosomal protein L2 [K02886]
* D0B88_00925: 50S ribosomal protein L3 [K02906]
* D0B88_00920: 50S ribosomal protein L4 [K02926]
* D0B88_00865: 50S ribosomal protein L5 [K02931]
* D0B88_00850: 50S ribosomal protein L6 [K02933]
* D0B88_00965: 50S ribosomal protein L7/L12 [K02935]
* D0B88_18150: 50S ribosomal protein L9 [K02939]
* D0B88_00970: 50S ribosomal protein L10 [K02864]
* rplK (D0B88_00980): 50S ribosomal protein L11 [K02867]
* D0B88_17580: 50S ribosomal protein L13 [K02871]
* D0B88_00875: 50S ribosomal protein L14 [K02874]
* D0B88_00830: 50S ribosomal protein L15 [K02876]
* D0B88_00890: 50S ribosomal protein L16 [K02878]
* rplQ (D0B88_00795): 50S ribosomal protein L17 [K02879]
* D0B88_00845: 50S ribosomal protein L18 [K02881]
* D0B88_15705: 50S ribosomal protein L19 [K02884]
* D0B88_15780: 50S ribosomal protein L20 [K02887]
* rplU (D0B88_01455): 50S ribosomal protein L21 [K02888]
* D0B88_00900: 50S ribosomal protein L22 [K02890]
* D0B88_00915: 50S ribosomal protein L23 [K02892]
* D0B88_00870: 50S ribosomal protein L24 [K02895]
* D0B88_00375: 50S ribosomal protein L25/general stress protein Ctc [K02897]
* D0B88_01450: 50S ribosomal protein L27 [K02899]
* D0B88_03310: 50S ribosomal protein L28 [K02902]
* D0B88_00885: 50S ribosomal protein L29 [K02904]
* D0B88_00835: 50S ribosomal protein L30 [K02907]
* D0B88_06440: 50S ribosomal protein L31 [K02909]
* D0B88_12295: 50S ribosomal protein L32 [K02911]
* rpmG (D0B88_03305): 50S ribosomal protein L33 [K02913]
* D0B88_03870: 50S ribosomal protein L34 [K02914]
* D0B88_15785: 50S ribosomal protein L35 [K02916]
* D0B88_00820: 50S ribosomal protein L36 [K02919]
* D0B88_01065: 16S ribosomal RNA [K01977]
* D0B88_07370: 16S ribosomal RNA [K01977]
* D0B88_07420: 16S ribosomal RNA [K01977]
* D0B88_07445: 16S ribosomal RNA [K01977]
* D0B88_07395: 16S ribosomal RNA [K01977]
* D0B88_01050: 23S ribosomal RNA [K01980]
* D0B88_07460: 23S ribosomal RNA [K01980]
* D0B88_07385: 23S ribosomal RNA [K01980]
* D0B88_07410: 23S ribosomal RNA [K01980]
* D0B88_07435: 23S ribosomal RNA [K01980]
* rrf (D0B88_01045): 5S ribosomal RNA [K01985]
* rrf (D0B88_07465): 5S ribosomal RNA [K01985]
* rrf (D0B88_07390): 5S ribosomal RNA [K01985]
* rrf (D0B88_07415): 5S ribosomal RNA [K01985]
* rrf (D0B88_07440): 5S ribosomal RNA [K01985]
